# De Novo Triacylglycerol Biosynthesis TG(24:0/20:2(11Z,14Z)/18:2(9Z,12Z)) (SMP0036999, PW037901)

Organism: Homo sapiens
Category: Metabolic

## Description
A triglyceride (TG, triacylglycerol, TAG, or triacylglyceride) is an ester derived from glycerol and three fatty acids. Triglycerides are the main constituents of body fat in humans and other animals, as well as vegetable fat. They are also present in the blood to enable the bidirectional transference of adipose fat and blood glucose from the liver, and are a major component of human skin oils. (Wikipedia) De novo biosynthesis of triglycerides is also known as the phosphatidic acid pathway, and it is mainly associated with the liver and adipose tissue. All membrane-localized enzymes are coloured dark green in the image. First, dihydroxyacetone phosphate (or glycerone phosphate) from glycolysis is used by the cytosolic enzyme glycerol-3-phosphate dehydrogenase [NAD(+)] to synthesize sn-glycerol 3-phosphate. Second, the mitochondrial outer membrane enzyme glycerol-3-phosphate acyltransferase esterifies an acyl-group to the sn-1 position of sn-glycerol 3-phosphate to form 1-acyl-sn-glycerol 3-phosphate (lysophosphatidic acid or LPA). The next three steps are localized to the endoplasmic reticulum membrane. The enzyme 1-acyl-sn-glycerol-3-phosphate acyltransferase converts LPA into phosphatidic acid (1,2-diacyl-sn-glycerol 3-phosphate) by esterifying an acyl-group to the sn-2 position of the glycerol backbone. Next, magnesium-dependent phosphatidate phosphatase catalyzes the conversion of phosphatidic acid into diacylglycerol. Last, the enzyme diacylglycerol O-acyltransferase synthesizes triacylglycerol from diacylglycerol and a fatty acyl-CoA.

## Proteins
Glycerol-3-phosphate acyltransferase 1, mitochondrial (GPAM, Q9HCL2); Glycerol-3-phosphate dehydrogenase [NAD(+)], cytoplasmic (GPD1, P21695); 1-acyl-sn-glycerol-3-phosphate acyltransferase alpha (AGPAT1, Q99943); Diacylglycerol O-acyltransferase 1 (DGAT1, O75907); Phosphatidate phosphatase LPIN1 (LPIN1, Q14693)

## Metabolites
Coenzyme A; DG(24:0/20:2(11Z,14Z)/0:0); Dihydroxyacetone phosphate; Eicosadienoyl-CoA; Glycerol 3-phosphate; Hydrogen Ion; LPA(24:0/0:0); Linoleoyl-CoA; NAD; NADH; PA(24:0/20:2(11Z,14Z)); Phosphate; TG(24:0/20:2(11Z,14Z)/18:2(9Z,12Z)); Tetracosanoyl-CoA; Water

## Reactions and transport
1. NADH + Dihydroxyacetone phosphate + Hydrogen Ion => NAD + Glycerol 3-phosphate; enzyme: Glycerol-3-phosphate dehydrogenase [NAD(+)], cytoplasmic (GPD1)
2. Tetracosanoyl-CoA + Glycerol 3-phosphate => Coenzyme A + LPA(24:0/0:0); enzyme: Glycerol-3-phosphate acyltransferase 1, mitochondrial (GPAM)
3. LPA(24:0/0:0) + Eicosadienoyl-CoA => Coenzyme A + PA(24:0/20:2(11Z,14Z)); enzyme: 1-acyl-sn-glycerol-3-phosphate acyltransferase alpha (AGPAT1)
4. Water + PA(24:0/20:2(11Z,14Z)) => Phosphate + DG(24:0/20:2(11Z,14Z)/0:0); enzyme: Phosphatidate phosphatase LPIN1 (LPIN1)
5. Linoleoyl-CoA + DG(24:0/20:2(11Z,14Z)/0:0) => Coenzyme A + TG(24:0/20:2(11Z,14Z)/18:2(9Z,12Z)); enzyme: Diacylglycerol O-acyltransferase 1 (DGAT1)

## Linked pathways
Glycolysis via Dihydroxyacetone phosphate

## References
PMID 18238778, PMID 21873652, PMID 16214399, PMID 8944226, PMID 24549054, PMID 7772607, PMID 14702039, PMID 17974005